Propanoate metabolism in an organism or community that the file does not name
Subsystem of CP000712 (sDiegoMart/coralme), a genome-scale metabolic model of an organism or community that the file does not name. It holds 3 reactions and 3 genes.
The model file names no subsystems; reactions are grouped by the subsystem or pathway that their identifiers have in BiGG, VMH, KEGG or MetaCyc, so a group may be only a fragment of its pathway.

- ATP + CoA + Propionate (n-C3:0) => AMP + Diphosphate + Propanoyl-CoA in the cytosol. Acetyl-CoA synthase (propionate) (EC 6.2.1.17), encoded by G_PA14_18150 [Pput_3345].
- NAD+ + CoA + (S)-Methylmalonate semialdehyde => NADH + CO2 + Propanoyl-CoA in the cytosol. (S)-Methylmalonate semialdehyde:NAD+ oxidoreductase (CoA-propanoylating) (EC 1.2.1.27, 1.2.1.18), encoded by G_PA14_01600 [Pput_0637].
- H2O + 1-Aminocyclopropane-1-carboxylate => Ammonium + 2-Oxobutanoate in the cytosol. 1-Aminocyclopropane-1-carboxylate endolyase (deaminating) (EC 3.5.99.7), encoded by G_PA14_24190 [Pput_3733].

Genes: G_PA14_18150, G_PA14_01600, G_PA14_24190